2702.459 (emmamglass/bacterialvaginosis_interactions): Fatty acid biosynthesis
Organism: Gardnerella vaginalis
33 reactions and 5 genes.
The model file names no subsystems; reactions are grouped by the subsystem or pathway that their identifiers have in BiGG, VMH, KEGG or MetaCyc, so a group may be only a fragment of its pathway.
Identifiers like gva:HMPREF0424_0949 are KEGG genes, often of other species, which seem to stand in for this genome's matching genes.

1. Acyl-Coenzyme A Ligase, EC 6.2.1.3
   Palmitate + ATP + CoA → Palmitoyl-CoA + PPi + AMP + H+  (cytosol)
   Genes: gva:HMPREF0424_0949 or gva:HMPREF0424_0812 or gvg:HMPREF0421_20952

2. 3-Oxo-Dodecanoyl-[Acyl-Carrier Protein] Reductase, EC 1.1.1.100, 2.3.1.85, 2.3.1.86
   D-3-Hydroxydodecanoyl-[acp] + NADP ⇌ 3-oxododecanoyl-acp + NADPH  (cytosol)
   Genes: gva:HMPREF0424_1197

3. 3-oxo-dodecanoyl-[acyl-carrier protein] synthase, EC 2.3.1.179, 2.3.1.180, 2.3.1.41
   Decanoyl-ACP + Malonyl-acyl-carrierprotein- ⇌ CO2 + 3-oxododecanoyl-acp + ACP  (cytosol)
   Genes: gva:HMPREF0424_1197

4. 3-oxoacyl-[acyl-carrier-protein] synthase, EC 2.3.1.179, 2.3.1.180, 2.3.1.41
   Myristoyl-ACP + Malonyl-acyl-carrierprotein- ⇌ 3-oxohexadecanoyl-acp + CO2 + ACP  (cytosol)
   Genes: gva:HMPREF0424_1197

5. (3R)-3-Hydroxypalmitoyl-[acyl-carrier-protein]:NADP+ oxidoreductase, EC 1.1.1.100, 2.3.1.85, 2.3.1.86
   R-3-hydroxypalmitoyl-acyl-carrierprotein- + NADP + 2 H+ ⇌ NADPH + 3-oxohexadecanoyl-acp  (cytosol)
   Genes: gva:HMPREF0424_1197

6. Acetoacetyl-[Acyl-Carrier Protein] Synthase, EC 2.3.1.179, 2.3.1.180, 2.3.1.41
   Acetyl-ACP + Malonyl-acyl-carrierprotein- ⇌ Acetoacetyl-ACP + CO2 + ACP  (cytosol)
   Genes: gva:HMPREF0424_1197

7. (3R)-3-Hydroxybutanoyl-[acyl-carrier protein]:NADP+ oxidoreductase, EC 1.1.1.100, 2.3.1.85, 2.3.1.86
   (R)-3-Hydroxybutanoyl-[acyl-carrier protein] + NADP ⇌ NADPH + Acetoacetyl-ACP  (cytosol)
   Genes: gva:HMPREF0424_1197

8. 3-Oxoacyl-[Acyl-Carrier-Protein] Synthase Homolog, EC 2.3.1.-, 2.3.1.179, 2.3.1.41
   hexadecanoyl-acp + H+ + Malonyl-acyl-carrierprotein- ⇌ 3-Oxostearoyl-[acp] + CO2 + ACP  (cytosol)
   Genes: gva:HMPREF0424_1197

9. Beta-Ketoacyl-Acp Synthetase, EC 2.3.1.179, 2.3.1.180, 2.3.1.41
   Dodecanoyl-ACP + Malonyl-acyl-carrierprotein- ⇌ CO2 + 3-oxotetradecanoyl-acp + ACP  (cytosol)
   Genes: gva:HMPREF0424_1197

10. 3-Oxo-Meristoyl-[Acyl-Carrier Protein] Reductase, EC 1.1.1.100, 2.3.1.85, 2.3.1.86
   HMA + NADP ⇌ 3-oxotetradecanoyl-acp + NADPH  (cytosol)
   Genes: gva:HMPREF0424_1197

11. FabD, EC 2.3.1.39, 2.3.1.85, 2.3.1.86
   Malonyl-CoA + H+ + ACP ⇌ CoA + Malonyl-acyl-carrierprotein-  (cytosol)
   Genes: gva:HMPREF0424_1197

12. 3-oxo-decanoyl-[acyl-carrier protein] synthase, EC 2.3.1.179, 2.3.1.180, 2.3.1.41
   Octanoyl-ACP + Malonyl-acyl-carrierprotein- ⇌ 3-oxodecanoyl-acp + CO2 + ACP  (cytosol)
   Genes: gva:HMPREF0424_1197

13. (3R)-3-Hydroxydecanoyl-[acyl-carrier-protein]:NADP+ oxidoreductase, EC 1.1.1.100, 2.3.1.85, 2.3.1.86
   (R)-3-Hydroxydecanoyl-[acyl-carrier protein] + NADP ⇌ NADPH + H+ + 3-oxodecanoyl-acp  (cytosol)
   Genes: gva:HMPREF0424_1197

14. 3-oxoacyl-[acyl-carrier-protein] synthase III, beta-ketoacyl-ACP synthase III / 3-ketoacyl-acyl carrier protein synthase III (KAS III), EC 2.3.1.179, 2.3.1.180, 2.3.1.38
   Acetyl-CoA + ACP ⇌ CoA + Acetyl-ACP  (cytosol)
   Genes: gva:HMPREF0424_1197

15. 3-oxo-hexanoyl-[acyl-carrier protein] synthase, EC 2.3.1.179, 2.3.1.180, 2.3.1.41
   Butyryl-ACP + Malonyl-acyl-carrierprotein- ⇌ 3-Oxohexanoyl-[acp] + CO2 + ACP  (cytosol)
   Genes: gva:HMPREF0424_1197

16. 3-Hydroxyhexanoyl-[Acyl-Carrier Protein] Reductase, EC 1.1.1.100, 2.3.1.85, 2.3.1.86
   NADP + D-3-Hydroxyhexanoyl-[acp] ⇌ NADPH + 3-Oxohexanoyl-[acp]  (cytosol)
   Genes: gva:HMPREF0424_1197

17. 3-oxo-octanoyl-[acyl-carrier protein] synthase, EC 2.3.1.179, 2.3.1.180, 2.3.1.41
   H+ + Hexanoyl-ACP + Malonyl-acyl-carrierprotein- ⇌ CO2 + 3-oxooctanoyl-acp + ACP  (cytosol)
   Genes: gva:HMPREF0424_1197

18. (3R)-3-Hydroxyoctanoyl-[acyl-carrier-protein]:NADP+ oxidoreductase, EC 1.1.1.100, 2.3.1.85, 2.3.1.86
   (R)-3-Hydroxyoctanoyl-[acyl-carrier protein] + NADP ⇌ 3-oxooctanoyl-acp + NADPH + H+  (cytosol)
   Genes: gva:HMPREF0424_1197

19. Trans Dodec-2-Enoyl-[Acp] Reductase, EC 1.3.1.9, 2.3.1.86
   Dodecanoyl-ACP + NAD ⇌ (2E)-Dodecenoyl-[acp] + NADH + 2 H+  (cytosol)
   Genes: gva:HMPREF0424_1197

20. Fatty-Acid Synthase, EC 2.3.1.85, 2.3.1.86, 4.2.1.58
   D-3-Hydroxydodecanoyl-[acp] ⇌ H2O + (2E)-Dodecenoyl-[acp]  (cytosol)
   Genes: gva:HMPREF0424_1197

21. 2enoyl-acp reductase (c10:0), EC 1.3.1.9, 2.3.1.86
   Decanoyl-ACP + NAD ⇌ (2E)-Decenoyl-[acp] + NADH + 2 H+  (cytosol)
   Genes: gva:HMPREF0424_1197

22. Fatty-Acid Synthase, EC 2.3.1.85, 2.3.1.86, 4.2.1.58
   (R)-3-Hydroxydecanoyl-[acyl-carrier protein] ⇌ H2O + H+ + (2E)-Decenoyl-[acp]  (cytosol)
   Genes: gva:HMPREF0424_1197

23. Fatty-Acid Synthase, EC 2.3.1.85, 2.3.1.86, 4.2.1.58
   (R)-3-Hydroxyoctanoyl-[acyl-carrier protein] ⇌ (2E)-Octenoyl-[acp] + H2O  (cytosol)
   Genes: gva:HMPREF0424_1197

24. Trans Oct-2-Enoyl-[Acp] Reductase, EC 1.3.1.9, 2.3.1.86
   Octanoyl-ACP + NAD ⇌ NADH + H+ + (2E)-Octenoyl-[acp]  (cytosol)
   Genes: gva:HMPREF0424_1197

25. Fatty-Acid Synthase, EC 2.3.1.85, 2.3.1.86, 4.2.1.59
   HMA ⇌ (2E)-Tetradecenoyl-[acp] + H2O  (cytosol)
   Genes: gva:HMPREF0424_1197

26. C-acyltransferase(decarboxylating, oxoacyl- and enoyl-reducing), EC 1.3.1.9, 2.3.1.86
   NAD + Myristoyl-ACP ⇌ NADH + 2 H+ + (2E)-Tetradecenoyl-[acp]  (cytosol)
   Genes: gva:HMPREF0424_1197

27. 2enoyl-acp reductase (c16:0), EC 1.3.1.9, 2.3.1.86
   NAD + hexadecanoyl-acp ⇌ (2E)-Hexadecenoyl-[acp] + NADH + H+  (cytosol)
   Genes: gva:HMPREF0424_1197

28. Fatty-Acid Synthase, EC 2.3.1.85, 2.3.1.86, 4.2.1.61
   2 H+ + R-3-hydroxypalmitoyl-acyl-carrierprotein- ⇌ H2O + (2E)-Hexadecenoyl-[acp]  (cytosol)
   Genes: gva:HMPREF0424_1197

29. Trans Hex-2-Enoyl-[Acp]-Reductase, EC 1.3.1.9, 2.3.1.86
   Hexanoyl-ACP + NAD ⇌ (2E)-Hexenoyl-[acp] + NADH + H+  (cytosol)
   Genes: gva:HMPREF0424_1197

30. Fatty-Acid Synthase, EC 2.3.1.85, 2.3.1.86, 4.2.1.58
   D-3-Hydroxyhexanoyl-[acp] ⇌ H2O + (2E)-Hexenoyl-[acp]  (cytosol)
   Genes: gva:HMPREF0424_1197

31. 2enoyl-acp reductase (c4:0), EC 1.3.1.9, 2.3.1.86
   Butyryl-ACP + NAD ⇌ But-2-enoyl-[acyl-carrier protein] + NADH + 2 H+  (cytosol)
   Genes: gva:HMPREF0424_1197

32. Crotonoyl-[Acyl-Carrier-Protein] Hydratase, EC 4.2.1.58
   (R)-3-Hydroxybutanoyl-[acyl-carrier protein] ⇌ H2O + But-2-enoyl-[acyl-carrier protein]  (cytosol)
   Genes: gva:HMPREF0424_1197

33. ACCOACr, EC 6.4.1.2
   ATP + Acetyl-CoA + H2CO3 → ADP + Phosphate + H+ + Malonyl-CoA  (cytosol)
   Genes: gva:HMPREF0424_1199